workspaceWorkingMsiModel25Aug (franciscozorrilla/Chalmers-iGEM2018): Alanine, aspartate and glutamate metabolism
Organism: an organism or community that the file does not name
4 reactions.
The model file names no subsystems; reactions are grouped by the subsystem or pathway that their identifiers have in BiGG, VMH, KEGG or MetaCyc, so a group may be only a fragment of its pathway.

1. L alanine transaminase
   2-Oxoglutarate + L-Alanine -> L-Glutamate + Pyruvate  (system)

2. argininosuccinate_lyase
   L-Arginine + Fumarate -> N(omega)-(L-Arginino)succinate  (system)

3. argininosuccinate_synthase
   L-Aspartate + ATP + L-Citrulline -> AMP + N(omega)-(L-Arginino)succinate + Diphosphate  (system)

4. aspartate_transaminase
   2-Oxoglutarate + L-Aspartate -> L-Glutamate + Oxaloacetate  (system)